Fatty Acid Metabolism in an organism or community that the file does not name
Subsystem of SRR9220459.asm1 (Gibbons-Lab/2021_microbiome_course_data), a genome-scale metabolic model of an organism or community that the file does not name. It holds 16 reactions and 3 genes.
The model file names no subsystems; reactions are grouped by the subsystem or pathway that their identifiers have in BiGG, VMH, KEGG or MetaCyc, so a group may be only a fragment of its pathway.

- ATP + CoA + Tetradecenoate (n-C14:1) → AMP + Diphosphate + Tetradecenoyl-CoA (n-C14:1CoA) in the cytosol. Fatty acid  CoA ligase  tetradecenoate (EC 6.2.1.3), encoded by k141_127_38.
- ATP + CoA + Hexanoate (n-C6:0) → AMP + Hexanoyl-CoA (n-C6:0CoA) + Diphosphate in the cytosol. Fatty acid  CoA ligase  hexanoate, encoded by k141_127_38.
- H+ + Malonyl CoA → Acetyl-CoA + CO2 in the cytosol. Malonyl-CoA Decarboxylase cytoplasmic (EC 4.1.1.9), encoded by k141_212_15.
- Acetyl-CoA + 8 H+ + 3 Malonyl CoA + 6 NADPH → 3 CO2 + 4 CoA + 2 H2O + 6 NADP+ + Octanoate (n-C8:0) in the cytosol. Fatty acid synthase  n C80   lumped reaction (EC 2.3.1.85), encoded by k141_65_17.
- 3 H+ + Malonyl CoA + 2 NADPH + Octanoate (n-C8:0) → CO2 + CoA + Decanoate (n-C10:0) + H2O + 2 NADP+ in the cytosol. Fatty acid synthase  n C100 (EC 2.3.1.85), encoded by k141_65_17.
- Decanoate (n-C10:0) + 3 H+ + Malonyl CoA + 2 NADPH → CO2 + CoA + Dodecanoate (n-C12:0) + H2O + 2 NADP+ in the cytosol. Fatty acid synthase  n C120 (EC 2.3.1.85), encoded by k141_65_17.
- Dodecanoate (n-C12:0) + 3 H+ + Malonyl CoA + 2 NADPH → CO2 + CoA + H2O + 2 NADP+ + Tetradecanoate (n-C14:0) in the cytosol. Fatty acid synthase  n C140 (EC 2.3.1.85), encoded by k141_65_17.
- 3 H+ + Malonyl CoA + 2 NADPH + Tetradecanoate (n-C14:0) → CO2 + CoA + H2O + Hexadecanoate (n-C16:0) + 2 NADP+ in the cytosol. Fatty acid synthase  n C160 (EC 2.3.1.85), encoded by k141_65_17.
- 3 H+ + Hexadecanoate (n-C16:0) + Malonyl CoA + 2 NADPH → CO2 + CoA + H2O + 2 NADP+ + Octadecanoate (n-C18:0) in the cytosol. Fatty acid synthase  n C180 (EC 2.3.1.85), encoded by k141_65_17.
- ATP + 9 CoA + 8 FAD + 8 H2O + 8 NAD+ + Octadecanoate (n-C18:0) → 9 Acetyl-CoA + AMP + 8 FADH2 + 8 H+ + 8 NADH + Diphosphate in the cytosol. Fatty acid oxidation (octadecanoate), no gene assigned.
- 4 H+ + Hexadecanoate (n-C16:0) + Malonyl CoA + 3 NADPH + O2 → CO2 + CoA + 3 H2O + 3 NADP+ + Octadecenoate (n-C18:1) in the cytosol. Fatty acid synthase  n C181, encoded by k141_65_17.
- 4 H+ + Malonyl CoA + 3 NADPH + O2 + Tetradecanoate (n-C14:0) → CO2 + CoA + 3 H2O + Hexadecenoate (n-C16:1) + 3 NADP+ in the cytosol. Fatty acid synthase  n C161, encoded by k141_65_17.
- ATP + 8 CoA + 6 FAD + 7 H2O + Hexadecenoate (n-C16:1) + 7 NAD+ → 8 Acetyl-CoA + AMP + 6 FADH2 + 7 H+ + 7 NADH + Diphosphate in the cytosol. FAO11, no gene assigned.
- ATP + CoA + Dodecanoate (n-C12:0) → AMP + Dodecanoyl-CoA (n-C12:0CoA) + Diphosphate in the cytosol. Long-Chain-Fatty-Acid Coenzyme A Ligase, encoded by k141_127_38.
- H2O + Pentanoyl-CoA → CoA + H+ + Pentanoate in the cytosol. Fatty acid CoA thioesterase  pentanoate, no gene assigned.
- ATP + CoA + Pentanoate → AMP + Diphosphate + Pentanoyl-CoA in the cytosol. Fatty acid  CoA ligase  pentanoate, encoded by k141_127_38.

Genes: k141_127_38, k141_65_17, k141_212_15